Metabolic pathways - Ascochyta rabiei (part 2 of 10)
KEGG pathway arab01100
Organism: Ascochyta rabiei (Eukaryotes > Fungi > Ascomycetes > Dothideomycetes)
Genes are placed on KEGG's reference pathway by orthology. The organism may not use every step.

## Leucine degradation, leucine => acetoacetate + acetyl-CoA (module M00036, complete in this genome)
1) L-Leucine <=> 4-Methyl-2-oxopentanoate. L-Leucine + 2-Oxoglutarate <=> 4-Methyl-2-oxopentanoate + L-Glutamate (R01090, EC 2.6.1.42). Catalysed by branched-chain amino acid aminotransferase: EKO05_0001478, EKO05_0007348, EKO05_0008407.
2) 4-Methyl-2-oxopentanoate + Enzyme N6-(lipoyl)lysine => [Dihydrolipoyllysine-residue (2-methylpropanoyl)transferase] S-(3-methylbutanoyl)dihydrolipoyllysine. 4-Methyl-2-oxopentanoate + Thiamin diphosphate <=> 3-Methyl-1-hydroxybutyl-ThPP + CO2 (R07601, EC 1.2.4.4). Catalysed by 2-oxoisovalerate dehydrogenase E1 component subunit alpha: EKO05_0005597; 2-oxoisovalerate dehydrogenase E1 component subunit beta: EKO05_0010604. Then: 3-Methyl-1-hydroxybutyl-ThPP + Enzyme N6-(lipoyl)lysine <=> [Dihydrolipoyllysine-residue (2-methylpropanoyl)transferase] S-(3-methylbutanoyl)dihydrolipoyllysine + Thiamin diphosphate (R07602, EC 1.2.4.4). Catalysed by 2-oxoisovalerate dehydrogenase E1 component subunit alpha: EKO05_0005597; 2-oxoisovalerate dehydrogenase E1 component subunit beta: EKO05_0010604.
3) [Dihydrolipoyllysine-residue (2-methylpropanoyl)transferase] S-(3-methylbutanoyl)dihydrolipoyllysine <=> 3-Methylbutanoyl-CoA + Enzyme N6-(dihydrolipoyl)lysine. 3-Methylbutanoyl-CoA + Enzyme N6-(dihydrolipoyl)lysine <=> CoA + [Dihydrolipoyllysine-residue (2-methylpropanoyl)transferase] S-(3-methylbutanoyl)dihydrolipoyllysine (R04097, EC 2.3.1.168). Catalysed by 2-oxoisovalerate dehydrogenase E2 component (dihydrolipoyl transacylase): EKO05_0001688.
4) Enzyme N6-(dihydrolipoyl)lysine <=> Enzyme N6-(lipoyl)lysine. Reaction R07618 (EKO05_0000214), as in step 6 of module M00009.
5) From the product of step 3: 3-Methylbutanoyl-CoA <=> 3-Methylcrotonyl-CoA. 3-Methylbutanoyl-CoA + FAD <=> 3-Methylcrotonyl-CoA + FADH2 (R04095, EC 1.3.8.4, 1.3.8.7). Catalysed by acyl-CoA dehydrogenase: EKO05_0000452, EKO05_0002964; isovaleryl-CoA dehydrogenase: EKO05_0001215.
6) 3-Methylcrotonyl-CoA <=> 3-Methylglutaconyl-CoA. ATP + 3-Methylcrotonyl-CoA + HCO3- <=> ADP + Orthophosphate + 3-Methylglutaconyl-CoA (R04138, EC 6.4.1.4). Catalysed by 3-methylcrotonyl-CoA carboxylase alpha subunit: EKO05_0000329; 3-methylcrotonyl-CoA carboxylase beta subunit: EKO05_0001239.
7) 3-Methylglutaconyl-CoA <=> (S)-3-Hydroxy-3-methylglutaryl-CoA. (S)-3-Hydroxy-3-methylglutaryl-CoA <=> 3-Methylglutaconyl-CoA + H2O (R02085, EC 4.2.1.18). Catalysed by methylglutaconyl-CoA hydratase: EKO05_0009678.
8) (S)-3-Hydroxy-3-methylglutaryl-CoA <=> Acetoacetate. (S)-3-Hydroxy-3-methylglutaryl-CoA <=> Acetyl-CoA + Acetoacetate (R01360, EC 4.1.3.4). Catalysed by hydroxymethylglutaryl-CoA lyase: EKO05_0006246.

## Methionine biosynthesis, aspartate => homoserine => methionine (module M00017, complete in this genome)
1) L-Aspartate <=> 4-Phospho-L-aspartate. ATP + L-Aspartate <=> ADP + 4-Phospho-L-aspartate (R00480, EC 2.7.2.4). Catalysed by aspartate kinase: EKO05_0002859.
2) 4-Phospho-L-aspartate <=> L-Aspartate 4-semialdehyde. L-Aspartate 4-semialdehyde + Orthophosphate + NADP+ <=> 4-Phospho-L-aspartate + NADPH + H+ (R02291, EC 1.2.1.11). Catalysed by aspartate-semialdehyde dehydrogenase: EKO05_0004319.
3) L-Aspartate 4-semialdehyde <=> L-Homoserine. L-Homoserine + NAD+ <=> L-Aspartate 4-semialdehyde + NADH + H+ (R01773, EC 1.1.1.3). Catalysed by homoserine dehydrogenase: EKO05_0005141. Alternatively: L-Homoserine + NADP+ <=> L-Aspartate 4-semialdehyde + NADPH + H+ (R01775, EC 1.1.1.3). Catalysed by homoserine dehydrogenase: EKO05_0005141.
4) L-Homoserine <=> O-Succinyl-L-homoserine. Succinyl-CoA + L-Homoserine <=> CoA + O-Succinyl-L-homoserine (R01777, EC 2.3.1.46). Catalysed by homoserine O-acetyltransferase/O-succinyltransferase: EKO05_0011307.
5) O-Succinyl-L-homoserine <=> L-Cystathionine. O-Succinyl-L-homoserine + L-Cysteine <=> L-Cystathionine + Succinate (R03260, EC 2.5.1.48). Catalysed by cystathionine gamma-synthase: EKO05_0009632.
6) From the product of step 3: L-Homoserine <=> O-Phospho-L-homoserine. ATP + L-Homoserine <=> ADP + O-Phospho-L-homoserine (R01771, EC 2.7.1.39). Catalysed by homoserine kinase: EKO05_0002503.
7) O-Phospho-L-homoserine <=> L-Cystathionine. Reaction R13363. No gene is listed for this step.
8) L-Cystathionine <=> L-Homocysteine. L-Cystathionine + H2O <=> L-Homocysteine + Ammonia + Pyruvate (R01286, EC 4.4.1.13). Catalysed by cysteine-S-conjugate beta-lyase: EKO05_0010979.
9) L-Homocysteine <=> L-Methionine. 5-Methyltetrahydropteroyltri-L-glutamate + L-Homocysteine <=> Tetrahydropteroyltri-L-glutamate + L-Methionine (R04405, EC 2.1.1.14). Catalysed by 5-methyltetrahydropteroyltriglutamate--homocysteine methyltransferase: EKO05_0007350.

## Adenine ribonucleotide degradation, AMP => Urate (module M00958, complete in this genome)
1) AMP <=> IMP. AMP + H2O <=> IMP + Ammonia (R00181, EC 3.5.4.6). Catalysed by AMP deaminase: EKO05_0002384.
2) IMP <=> Inosine. IMP + H2O <=> Inosine + Orthophosphate (R01126, EC 3.1.3.5, 3.1.3.99, 3.1.3.-). Catalysed by 5'/3'-nucleotidase: EKO05_0002036; IMP and pyridine-specific 5'-nucleotidase: EKO05_0004654.
3) From the substrate of step 1: AMP <=> Adenosine. AMP + H2O <=> Adenosine + Orthophosphate (R00183, EC 3.1.3.5). Catalysed by 5'/3'-nucleotidase: EKO05_0002036.
4) Adenosine <=> Inosine. Adenosine + H2O <=> Inosine + Ammonia (R01560, EC 3.5.4.4). Catalysed by adenosine deaminase CECR1: EKO05_0003716, EKO05_0005216.
5) Inosine <=> Hypoxanthine. Inosine + Orthophosphate <=> Hypoxanthine + alpha-D-Ribose 1-phosphate (R01863, EC 2.4.2.1). Catalysed by purine-nucleoside phosphorylase: EKO05_0003084.
6) Hypoxanthine <=> Xanthine. Hypoxanthine + NAD+ + H2O <=> Xanthine + NADH + H+ (R01768, EC 1.17.1.4). Catalysed by xanthine dehydrogenase/oxidase: EKO05_0001885, EKO05_0006242. Alternatively: Hypoxanthine + Oxygen + H2O <=> Xanthine + Hydrogen peroxide (R01769, EC 1.17.3.2). Catalysed by xanthine dehydrogenase/oxidase: EKO05_0001885, EKO05_0006242.
7) Xanthine <=> Urate. Xanthine + NAD+ + H2O <=> Urate + NADH + H+ (R02103, EC 1.17.1.4). Catalysed by xanthine dehydrogenase/oxidase: EKO05_0001885, EKO05_0006242. Alternatively: Xanthine + H2O + Oxygen <=> Urate + Hydrogen peroxide (R02107, EC 1.17.3.2). Catalysed by xanthine dehydrogenase/oxidase: EKO05_0001885, EKO05_0006242.

## Deoxyribonucleotide biosynthesis, ADP/GDP/CDP/UDP => dATP/dGTP/dCTP/dUTP (module M00053, complete in this genome)
1) ADP <=> dADP. dADP + Thioredoxin disulfide + H2O <=> Thioredoxin + ADP (R02017, EC 1.17.4.1). Catalysed by ribonucleoside-diphosphate reductase subunit M1: EKO05_0007520; ribonucleoside-diphosphate reductase subunit M2: EKO05_0005452.
2) dADP <=> dATP. ATP + dADP <=> ADP + dATP (R01137, EC 2.7.4.6). Catalysed by nucleoside-diphosphate kinase: EKO05_0010141.
3) New starting compound: GDP <=> dGDP. dGDP + Thioredoxin disulfide + H2O <=> GDP + Thioredoxin (R02019, EC 1.17.4.1). Catalysed by ribonucleoside-diphosphate reductase subunit M1: EKO05_0007520; ribonucleoside-diphosphate reductase subunit M2: EKO05_0005452.
4) dGDP <=> dGTP. ATP + dGDP <=> ADP + dGTP (R01857, EC 2.7.4.6). Catalysed by nucleoside-diphosphate kinase: EKO05_0010141.
5) New starting compound: CDP <=> dCDP. dCDP + Thioredoxin disulfide + H2O <=> Thioredoxin + CDP (R02024, EC 1.17.4.1). Catalysed by ribonucleoside-diphosphate reductase subunit M1: EKO05_0007520; ribonucleoside-diphosphate reductase subunit M2: EKO05_0005452.
6) dCDP <=> dCTP. ATP + dCDP <=> ADP + dCTP (R02326, EC 2.7.4.6). Catalysed by nucleoside-diphosphate kinase: EKO05_0010141.
7) New starting compound: UDP <=> dUDP. dUDP + Thioredoxin disulfide + H2O <=> Thioredoxin + UDP (R02018, EC 1.17.4.1). Catalysed by ribonucleoside-diphosphate reductase subunit M1: EKO05_0007520; ribonucleoside-diphosphate reductase subunit M2: EKO05_0005452.
8) dUDP <=> dUTP. ATP + dUDP <=> ADP + dUTP (R02331, EC 2.7.4.6). Catalysed by nucleoside-diphosphate kinase: EKO05_0010141.

## Methionine salvage pathway (module M00034, complete in this genome)
1) L-Methionine <=> S-Adenosyl-L-methionine. Orthophosphate + Diphosphate + S-Adenosyl-L-methionine <=> ATP + L-Methionine + H2O (R00177, EC 2.5.1.6). Catalysed by S-adenosylmethionine synthetase: EKO05_0001050.
2) S-Adenosyl-L-methionine <=> S-Adenosylmethioninamine. S-Adenosyl-L-methionine + H+ <=> S-Adenosylmethioninamine + CO2 (R00178, EC 4.1.1.50). Catalysed by S-adenosylmethionine decarboxylase: EKO05_0009929.
3) S-Adenosylmethioninamine <=> 5'-Methylthioadenosine. S-Adenosylmethioninamine + Putrescine <=> 5'-Methylthioadenosine + Spermidine (R01920, EC 2.5.1.16). Catalysed by spermidine synthase: EKO05_0007871.
4) 5'-Methylthioadenosine <=> 5-Methylthio-D-ribose. Reaction R01401. No gene is listed for this step.
5) 5-Methylthio-D-ribose <=> S-Methyl-5-thio-D-ribose 1-phosphate. Reaction R04143. No gene is listed for this step.
* Alternative to steps 4-5: 5'-Methylthioadenosine <=> S-Methyl-5-thio-D-ribose 1-phosphate. 5'-Methylthioadenosine + Orthophosphate <=> Adenine + S-Methyl-5-thio-D-ribose 1-phosphate (R01402, EC 2.4.2.28). Catalysed by 5'-methylthioadenosine phosphorylase: EKO05_0010724.
6) S-Methyl-5-thio-D-ribose 1-phosphate <=> S-Methyl-5-thio-D-ribulose 1-phosphate (R04420, EC 5.3.1.23). Catalysed by methylthioribose-1-phosphate isomerase: EKO05_0008290.
7) S-Methyl-5-thio-D-ribulose 1-phosphate <=> 2,3-Diketo-5-methylthiopentyl-1-phosphate. S-Methyl-5-thio-D-ribulose 1-phosphate <=> 2,3-Diketo-5-methylthiopentyl-1-phosphate + H2O (R07392, EC 4.2.1.109). Catalysed by methylthioribulose-1-phosphate dehydratase: EKO05_0002311.
8) 2,3-Diketo-5-methylthiopentyl-1-phosphate <=> 2-Hydroxy-3-keto-5-methylthiopentenyl-1-phosphate. Reaction R07393. No gene is listed for this step.
9) 2-Hydroxy-3-keto-5-methylthiopentenyl-1-phosphate <=> 1,2-Dihydroxy-5-(methylthio)pent-1-en-3-one. Reaction R07394. No gene is listed for this step.
* Alternative to steps 8-9: 2,3-Diketo-5-methylthiopentyl-1-phosphate <=> 1,2-Dihydroxy-5-(methylthio)pent-1-en-3-one. 2,3-Diketo-5-methylthiopentyl-1-phosphate + H2O <=> 1,2-Dihydroxy-5-(methylthio)pent-1-en-3-one + Orthophosphate (R07395, EC 3.1.3.77). Catalysed by enolase-phosphatase E1: EKO05_0008486.
10) 1,2-Dihydroxy-5-(methylthio)pent-1-en-3-one <=> 4-Methylthio-2-oxobutanoic acid. 1,2-Dihydroxy-5-(methylthio)pent-1-en-3-one + Oxygen <=> 4-Methylthio-2-oxobutanoic acid + Formate (R07364, EC 1.13.11.54). Catalysed by 1,2-dihydroxy-3-keto-5-methylthiopentene dioxygenase: EKO05_0002940.
11) 4-Methylthio-2-oxobutanoic acid => L-Methionine. Reaction R07396 or R12507. No gene is listed for this step.

## Gluconeogenesis, oxaloacetate => fructose-6P (module M00003, complete in this genome)
1) Oxaloacetate <=> Phosphoenolpyruvate. ATP + Oxaloacetate <=> ADP + Phosphoenolpyruvate + CO2 (R00341, EC 4.1.1.49). Catalysed by phosphoenolpyruvate carboxykinase (ATP): EKO05_0006070.
2) Phosphoenolpyruvate <=> 2-Phospho-D-glycerate. Reaction R00658 (EKO05_0008267), as in step 9 of module M00001.
3) 2-Phospho-D-glycerate <=> 3-Phospho-D-glycerate. Reaction R01518 (EKO05_0009553), as in step 8 of module M00001.
4) 3-Phospho-D-glycerate <=> 3-Phospho-D-glyceroyl phosphate. Reaction R01512 (EKO05_0001715), as in step 7 of module M00001.
5) 3-Phospho-D-glyceroyl phosphate <=> D-Glyceraldehyde 3-phosphate. Reaction R01061 (EKO05_0008746), as in step 6 of module M00001.
6) D-Glyceraldehyde 3-phosphate <=> Glycerone phosphate. Reaction R01015 (EKO05_0005231, EKO05_0011103), as in step 5 of module M00001.
7) Glycerone phosphate + D-Glyceraldehyde 3-phosphate <=> D-Fructose 1,6-bisphosphate. Reaction R01068 (EKO05_0004438, EKO05_0005154, EKO05_0010612), as in step 4 of module M00001.
8) D-Fructose 1,6-bisphosphate <=> D-Fructose 6-phosphate. D-Fructose 1,6-bisphosphate + H2O <=> D-Fructose 6-phosphate + Orthophosphate (R00762, EC 3.1.3.11). Catalysed by fructose-1,6-bisphosphatase I: EKO05_0005970.

## Heme biosynthesis, animals and fungi, glycine => heme (module M00868, complete in this genome)
1) Glycine <=> 5-Aminolevulinate. Succinyl-CoA + Glycine <=> 5-Aminolevulinate + CoA + CO2 (R00830, EC 2.3.1.37). Catalysed by 5-aminolevulinate synthase: EKO05_0003029.
2) 5-Aminolevulinate <=> Porphobilinogen. 2 5-Aminolevulinate <=> Porphobilinogen + 2 H2O (R00036, EC 4.2.1.24). Catalysed by porphobilinogen synthase: EKO05_0007308.
3) Porphobilinogen <=> Hydroxymethylbilane. 4 Porphobilinogen + H2O <=> Hydroxymethylbilane + 4 Ammonia (R00084, EC 2.5.1.61). Catalysed by hydroxymethylbilane synthase: EKO05_0005300.
4) Hydroxymethylbilane <=> Uroporphyrinogen III. Hydroxymethylbilane <=> Uroporphyrinogen III + H2O (R03165, EC 4.2.1.75). Catalysed by uroporphyrinogen-III synthase: EKO05_0000437.
5) Uroporphyrinogen III <=> Coproporphyrinogen III. Uroporphyrinogen III <=> Coproporphyrinogen III + 4 CO2 (R03197, EC 4.1.1.37). Catalysed by uroporphyrinogen decarboxylase: EKO05_0002409.
6) Coproporphyrinogen III <=> Protoporphyrinogen IX. Coproporphyrinogen III + Oxygen <=> Protoporphyrinogen IX + 2 CO2 + 2 H2O (R03220, EC 1.3.3.3). Catalysed by coproporphyrinogen III oxidase: EKO05_0008744.
7) Protoporphyrinogen IX <=> Protoporphyrin. Protoporphyrinogen IX + 3 Oxygen <=> Protoporphyrin + 3 Hydrogen peroxide (R03222, EC 1.3.3.4). Catalysed by protoporphyrinogen/coproporphyrinogen III oxidase: EKO05_0001115.
8) Protoporphyrin <=> Heme. Protoporphyrin + Fe2+ <=> Heme + 2 H+ (R00310, EC 4.98.1.1). Catalysed by protoporphyrin/coproporphyrin ferrochelatase: EKO05_0011441.

## Shikimate pathway, phosphoenolpyruvate + erythrose-4P => chorismate (module M00022, complete in this genome)
1) Phosphoenolpyruvate + D-Erythrose 4-phosphate <=> 2-Dehydro-3-deoxy-D-arabino-heptonate 7-phosphate. Phosphoenolpyruvate + D-Erythrose 4-phosphate + H2O <=> 2-Dehydro-3-deoxy-D-arabino-heptonate 7-phosphate + Orthophosphate (R01826, EC 2.5.1.54). Catalysed by 3-deoxy-7-phosphoheptulonate synthase: EKO05_0004298, EKO05_0004633, EKO05_0008042.
2) 2-Dehydro-3-deoxy-D-arabino-heptonate 7-phosphate <=> 3-Dehydroquinate. 2-Dehydro-3-deoxy-D-arabino-heptonate 7-phosphate <=> 3-Dehydroquinate + Orthophosphate (R03083, EC 4.2.3.4). Catalysed by 3-dehydroquinate synthase: EKO05_0008277; pentafunctional AROM polypeptide: EKO05_0010321.
3) 3-Dehydroquinate <=> 3-Dehydroshikimate. 3-Dehydroquinate <=> 3-Dehydroshikimate + H2O (R03084, EC 4.2.1.10). Catalysed by 3-dehydroquinate dehydratase I: EKO05_0007561; 3-dehydroquinate dehydratase II: EKO05_0000833; pentafunctional AROM polypeptide: EKO05_0010321.
4) 3-Dehydroshikimate <=> Shikimate. Shikimate + NADP+ <=> 3-Dehydroshikimate + NADPH + H+ (R02413, EC 1.1.1.25). Catalysed by pentafunctional AROM polypeptide: EKO05_0010321.
5) Shikimate <=> Shikimate 3-phosphate. ATP + Shikimate <=> ADP + Shikimate 3-phosphate (R02412, EC 2.7.1.71). Catalysed by pentafunctional AROM polypeptide: EKO05_0010321.
6) Shikimate 3-phosphate <=> 5-O-(1-Carboxyvinyl)-3-phosphoshikimate. Phosphoenolpyruvate + Shikimate 3-phosphate <=> Orthophosphate + 5-O-(1-Carboxyvinyl)-3-phosphoshikimate (R03460, EC 2.5.1.19). Catalysed by pentafunctional AROM polypeptide: EKO05_0010321.
7) 5-O-(1-Carboxyvinyl)-3-phosphoshikimate <=> Chorismate. 5-O-(1-Carboxyvinyl)-3-phosphoshikimate <=> Chorismate + Orthophosphate (R01714, EC 4.2.3.5). Catalysed by chorismate synthase: EKO05_0002014, EKO05_0007323.

## Ubiquinone biosynthesis, eukaryotes, 4-hydroxybenzoate + polyprenyl-PP => ubiquinone (module M00128, complete in this genome)
1) 4-Hydroxybenzoate + all-trans-Polyprenyl diphosphate <=> 4-Hydroxy-3-polyprenylbenzoate. all-trans-Polyprenyl diphosphate + 4-Hydroxybenzoate <=> 4-Hydroxy-3-polyprenylbenzoate + Diphosphate (R05000, EC 2.5.1.39). Catalysed by 4-hydroxybenzoate polyprenyltransferase: EKO05_0007400.
2) 4-Hydroxy-3-polyprenylbenzoate <=> 3,4-Dihydroxy-5-polyprenylbenzoate. 4-Hydroxy-3-polyprenylbenzoate + 2 Reduced [2Fe-2S] ferredoxin + Oxygen + 2 H+ <=> 3,4-Dihydroxy-5-polyprenylbenzoate + 2 Oxidized [2Fe-2S] ferredoxin + H2O (R08770, EC 1.14.15.45). Catalysed by 4-hydroxy-3-polyprenylbenzoate 5-hydroxylase / 2-methoxy-6-polyprenylphenol 4-hydroxylase: EKO05_0002208.
3) 3,4-Dihydroxy-5-polyprenylbenzoate <=> 3-Methoxy-4-hydroxy-5-polyprenylbenzoate. 3,4-Dihydroxy-5-polyprenylbenzoate + S-Adenosyl-L-methionine <=> 3-Methoxy-4-hydroxy-5-polyprenylbenzoate + S-Adenosyl-L-homocysteine (R08771, EC 2.1.1.114). Catalysed by polyprenyldihydroxybenzoate methyltransferase / 3-demethylubiquinol 3-O-methyltransferase: EKO05_0006092.
4) 3-Methoxy-4-hydroxy-5-polyprenylbenzoate <=> 2-Polyprenyl-6-methoxyphenol. 3-Methoxy-4-hydroxy-5-polyprenylbenzoate <=> 2-Polyprenyl-6-methoxyphenol + CO2 (R08772, EC 4.1.1.130). Catalysed by 4-hydroxy-3-methoxy-5-polyprenylbenzoate decarboxylase: EKO05_0004502.
5) 2-Polyprenyl-6-methoxyphenol <=> 2-Methoxy-6-all-trans-polyprenyl-1,4-benzoquinol. 2-Polyprenyl-6-methoxyphenol + 2 Reduced [2Fe-2S] ferredoxin + Oxygen + 2 H+ <=> 2-Methoxy-6-all-trans-polyprenyl-1,4-benzoquinol + 2 Oxidized [2Fe-2S] ferredoxin + H2O (R13426, EC 1.14.15.46). Catalysed by 4-hydroxy-3-polyprenylbenzoate 5-hydroxylase / 2-methoxy-6-polyprenylphenol 4-hydroxylase: EKO05_0002208.
6) 2-Methoxy-6-all-trans-polyprenyl-1,4-benzoquinol <=> 5-Methoxy-2-methyl-3-(all-trans-polyprenyl)benzene-1,4-diol. S-Adenosyl-L-methionine + 2-Methoxy-6-all-trans-polyprenyl-1,4-benzoquinol <=> S-Adenosyl-L-homocysteine + 5-Methoxy-2-methyl-3-(all-trans-polyprenyl)benzene-1,4-diol (R09737, EC 2.1.1.201). Catalysed by 2-methoxy-6-polyprenyl-1,4-benzoquinol methylase: EKO05_0005596.
7) 5-Methoxy-2-methyl-3-(all-trans-polyprenyl)benzene-1,4-diol => 2-Polyprenyl-3-methyl-6-methoxy-1,4-benzoquinone. Reaction R13456. No gene is listed for this step.
8) 2-Polyprenyl-3-methyl-6-methoxy-1,4-benzoquinone <=> 2-Polyprenyl-3-methyl-5-hydroxy-6-methoxy-1,4-benzoquinone. 2-Polyprenyl-3-methyl-6-methoxy-1,4-benzoquinone + NADH + Oxygen <=> 2-Polyprenyl-3-methyl-5-hydroxy-6-methoxy-1,4-benzoquinone + NAD+ + H2O (R13408, EC 1.14.13.253). Catalysed by 3-demethoxyubiquinone 3-hydroxylase (NADH): EKO05_0005625.
9) 2-Polyprenyl-3-methyl-5-hydroxy-6-methoxy-1,4-benzoquinone <=> Ubiquinone. 2-Polyprenyl-3-methyl-5-hydroxy-6-methoxy-1,4-benzoquinone + S-Adenosyl-L-methionine <=> Ubiquinone + S-Adenosyl-L-homocysteine (R08781, EC 2.1.1.64). Catalysed by polyprenyldihydroxybenzoate methyltransferase / 3-demethylubiquinol 3-O-methyltransferase: EKO05_0006092.

## C5 isoprenoid biosynthesis, mevalonate pathway (module M00095, complete in this genome)
1) Acetyl-CoA <=> Acetoacetyl-CoA. 2 Acetyl-CoA <=> CoA + Acetoacetyl-CoA (R00238, EC 2.3.1.16, 2.3.1.9). Catalysed by acetyl-CoA C-acetyltransferase: EKO05_0002373, EKO05_0005658; acetyl-CoA acyltransferase 1: EKO05_0000684, EKO05_0005022, EKO05_0005721, EKO05_0006631.
2) Acetoacetyl-CoA + Acetyl-CoA <=> (S)-3-Hydroxy-3-methylglutaryl-CoA. (S)-3-Hydroxy-3-methylglutaryl-CoA + CoA <=> Acetyl-CoA + H2O + Acetoacetyl-CoA (R01978, EC 2.3.3.10). Catalysed by hydroxymethylglutaryl-CoA synthase: EKO05_0004833.
3) (S)-3-Hydroxy-3-methylglutaryl-CoA <=> (R)-Mevalonate. (R)-Mevalonate + CoA + 2 NADP+ <=> (S)-3-Hydroxy-3-methylglutaryl-CoA + 2 NADPH + 2 H+ (R02082, EC 1.1.1.34). Catalysed by hydroxymethylglutaryl-CoA reductase (NADPH): EKO05_0002654.
4) (R)-Mevalonate <=> (R)-5-Phosphomevalonate. ATP + (R)-Mevalonate <=> ADP + (R)-5-Phosphomevalonate (R02245, EC 2.7.1.36). Catalysed by mevalonate kinase: EKO05_0008388.
5) (R)-5-Phosphomevalonate <=> (R)-5-Diphosphomevalonate. ATP + (R)-5-Phosphomevalonate <=> ADP + (R)-5-Diphosphomevalonate (R03245, EC 2.7.4.2). Catalysed by phosphomevalonate kinase: EKO05_0001713.
6) (R)-5-Diphosphomevalonate <=> Isopentenyl diphosphate. ATP + (R)-5-Diphosphomevalonate <=> ADP + Orthophosphate + Isopentenyl diphosphate + CO2 (R01121, EC 4.1.1.33). Catalysed by diphosphomevalonate decarboxylase: EKO05_0007220.
7) Isopentenyl diphosphate <=> Dimethylallyl diphosphate (R01123, EC 5.3.3.2). Catalysed by isopentenyl-diphosphate Delta-isomerase: EKO05_0009237.

## Tryptophan biosynthesis, chorismate => tryptophan (module M00023, complete in this genome)
1) Chorismate <=> Anthranilate. Chorismate + Ammonia <=> Anthranilate + Pyruvate + H2O (R00985, EC 4.1.3.27). Catalysed by anthranilate synthase component I: EKO05_0006250; anthranilate synthase / indole-3-glycerol phosphate synthase / phosphoribosylanthranilate isomerase: EKO05_0007629. Alternatively: Chorismate + L-Glutamine <=> Anthranilate + Pyruvate + L-Glutamate (R00986, EC 4.1.3.27). Catalysed by anthranilate synthase component I: EKO05_0006250; anthranilate synthase / indole-3-glycerol phosphate synthase / phosphoribosylanthranilate isomerase: EKO05_0007629.
2) Anthranilate <=> N-(5-Phospho-D-ribosyl)anthranilate. N-(5-Phospho-D-ribosyl)anthranilate + Diphosphate <=> Anthranilate + 5-Phospho-alpha-D-ribose 1-diphosphate (R01073, EC 2.4.2.18). Catalysed by anthranilate phosphoribosyltransferase: EKO05_0001666.
3) N-(5-Phospho-D-ribosyl)anthranilate <=> 1-(2-Carboxyphenylamino)-1-deoxy-D-ribulose 5-phosphate (R03509, EC 5.3.1.24). Catalysed by anthranilate synthase / indole-3-glycerol phosphate synthase / phosphoribosylanthranilate isomerase: EKO05_0007629.
4) 1-(2-Carboxyphenylamino)-1-deoxy-D-ribulose 5-phosphate <=> Indoleglycerol phosphate. 1-(2-Carboxyphenylamino)-1-deoxy-D-ribulose 5-phosphate <=> Indoleglycerol phosphate + CO2 + H2O (R03508, EC 4.1.1.48). Catalysed by anthranilate synthase / indole-3-glycerol phosphate synthase / phosphoribosylanthranilate isomerase: EKO05_0007629.
5) Indoleglycerol phosphate <=> L-Tryptophan. L-Serine + Indoleglycerol phosphate <=> L-Tryptophan + D-Glyceraldehyde 3-phosphate + H2O (R02722, EC 4.2.1.20). Catalysed by tryptophan synthase: EKO05_0006510.

## Ornithine biosynthesis, glutamate => ornithine (module M00028, complete in this genome)
1) L-Glutamate <=> N-Acetyl-L-glutamate. Acetyl-CoA + L-Glutamate <=> CoA + N-Acetyl-L-glutamate (R00259, EC 2.3.1.1). Catalysed by amino-acid N-acetyltransferase: EKO05_0011082; glutamate N-acetyltransferase / amino-acid N-acetyltransferase: EKO05_0002928.
2) N-Acetyl-L-glutamate <=> N-Acetyl-L-glutamate 5-phosphate. ATP + N-Acetyl-L-glutamate <=> ADP + N-Acetyl-L-glutamate 5-phosphate (R02649, EC 2.7.2.8). Catalysed by N-acetyl-gamma-glutamyl-phosphate reductase / acetylglutamate kinase: EKO05_0006556.
3) N-Acetyl-L-glutamate 5-phosphate <=> N-Acetyl-L-glutamate 5-semialdehyde. N-Acetyl-L-glutamate 5-semialdehyde + Orthophosphate + NADP+ <=> N-Acetyl-L-glutamate 5-phosphate + NADPH + H+ (R03443, EC 1.2.1.38). Catalysed by N-acetyl-gamma-glutamyl-phosphate reductase / acetylglutamate kinase: EKO05_0006556.
4) N-Acetyl-L-glutamate 5-semialdehyde <=> N-Acetylornithine. N-Acetylornithine + 2-Oxoglutarate <=> N-Acetyl-L-glutamate 5-semialdehyde + L-Glutamate (R02283, EC 2.6.1.11). Catalysed by acetylornithine aminotransferase: EKO05_0006538.
5) N-Acetylornithine <=> L-Ornithine. N-Acetylornithine + H2O <=> Acetate + L-Ornithine (R00669, EC 3.5.1.16). Catalysed by acetylornithine deacetylase: EKO05_0005064, EKO05_0008281. Alternatively: N-Acetylornithine + L-Glutamate <=> L-Ornithine + N-Acetyl-L-glutamate (R02282, EC 2.3.1.35). Catalysed by glutamate N-acetyltransferase / amino-acid N-acetyltransferase: EKO05_0002928.

## Glyoxylate cycle (module M00012, complete in this genome)
1) Acetyl-CoA + Oxaloacetate <=> Citrate. Reaction R00351 (EKO05_0006347, EKO05_0008890), as in step 1 of module M00009.
2) Citrate <=> cis-Aconitate. Reaction R01325 (EKO05_0009543), as in step 2 of module M00009.
3) cis-Aconitate <=> Isocitrate. Reaction R01900 (EKO05_0009543), as in step 2 of module M00009.
4) Isocitrate <=> Glyoxylate. Isocitrate <=> Succinate + Glyoxylate (R00479, EC 4.1.3.1). Catalysed by isocitrate/methylisocitrate lyase: EKO05_0006348, EKO05_0010308.
5) Acetyl-CoA + Glyoxylate <=> (S)-Malate. (S)-Malate + CoA <=> Acetyl-CoA + H2O + Glyoxylate (R00472, EC 2.3.3.9). Catalysed by malate synthase: EKO05_0006400.
6) (S)-Malate <=> Oxaloacetate. Reaction R00342 (EKO05_0000667, EKO05_0003081), as in step 10 of module M00009.

## Malonate semialdehyde pathway, propanoyl-CoA => acetyl-CoA (module M00013, complete in this genome)
1) Propanoyl-CoA <=> Propenoyl-CoA. Propanoyl-CoA + Oxygen <=> Propenoyl-CoA + Hydrogen peroxide (R12356, EC 1.3.3.6). Catalysed by acyl-CoA oxidase: EKO05_0007160.
2) Propenoyl-CoA <=> 3-Hydroxypropionyl-CoA. 3-Hydroxypropionyl-CoA <=> Propenoyl-CoA + H2O (R03045, EC 4.2.1.17, 4.2.1.-). Catalysed by enoyl-CoA hydratase: EKO05_0004800, EKO05_0008163; multifunctional beta-oxidation protein: EKO05_0011011.
3) 3-Hydroxypropionyl-CoA <=> 3-Hydroxypropanoate. 3-Hydroxypropanoate + CoA <=> 3-Hydroxypropionyl-CoA + H2O (R03158, EC 3.1.2.4). Catalysed by 3-hydroxyisobutyryl-CoA hydrolase: EKO05_0005517.
4) 3-Hydroxypropanoate <=> 3-Oxopropanoate. 3-Hydroxypropanoate + NAD+ <=> 3-Oxopropanoate + NADH + H+ (R01608, EC 1.1.1.59). Catalysed by 3-hydroxyisobutyrate/3-hydroxypropionate dehydrogenase: EKO05_0009131, EKO05_0010478.
5) 3-Oxopropanoate <=> Acetyl-CoA. 3-Oxopropanoate + CoA + NAD+ <=> Acetyl-CoA + CO2 + NADH + H+ (R00705, EC 1.2.1.18, 1.2.1.27). Catalysed by malonate-semialdehyde dehydrogenase (acetylating) / methylmalonate-semialdehyde dehydrogenase: EKO05_0001970. Alternatively: 3-Oxopropanoate + CoA + NADP+ <=> Acetyl-CoA + CO2 + NADPH + H+ (R00706, EC 1.2.1.18). Catalysed by malonate-semialdehyde dehydrogenase (acetylating) / methylmalonate-semialdehyde dehydrogenase: EKO05_0001970.

## Lycopene biosynthesis, geranylgeranyl-PP => lycopene (module M00097, complete in this genome)
1) Geranylgeranyl diphosphate <=> Prephytoene diphosphate. 2 Geranylgeranyl diphosphate <=> Diphosphate + Prephytoene diphosphate (R02065, EC 2.5.1.32). Catalysed by 15-cis-phytoene synthase / lycopene beta-cyclase: EKO05_0004488.
2) Prephytoene diphosphate <=> 15-cis-Phytoene. Prephytoene diphosphate <=> Diphosphate + 15-cis-Phytoene (R04218, EC 2.5.1.32). Catalysed by 15-cis-phytoene synthase / lycopene beta-cyclase: EKO05_0004488.
3) 15-cis-Phytoene <=> 15,9'-dicis-Phytofluene. Reaction R09653. No gene is listed for this step.
4) 15,9'-dicis-Phytofluene <=> 9,15,9'-tricis-zeta-Carotene. Reaction R09654. No gene is listed for this step.
5) 9,15,9'-tricis-zeta-Carotene <=> 9,9'-dicis-zeta-Carotene. Reaction R09655. No gene is listed for this step.
6) 9,9'-dicis-zeta-Carotene <=> 7,9,9'-tricis-Neurosporene. Reaction R09656. No gene is listed for this step.
7) 7,9,9'-tricis-Neurosporene <=> 7,9,7',9'-tetracis-Lycopene. Reaction R09658. No gene is listed for this step.
8) 7,9,7',9'-tetracis-Lycopene <=> Lycopene. Reaction R07512. No gene is listed for this step.
9) From the product of step 2: 15-cis-Phytoene <=> all-trans-Phytofluene. 15-cis-Phytoene + Acceptor <=> all-trans-Phytofluene + Reduced acceptor (R09692, EC 1.3.99.30). Catalysed by phytoene desaturase (3,4-didehydrolycopene-forming): EKO05_0004494.
10) all-trans-Phytofluene <=> all-trans-zeta-Carotene. all-trans-Phytofluene + Acceptor <=> all-trans-zeta-Carotene + Reduced acceptor (R04787, EC 1.3.99.30). Catalysed by phytoene desaturase (3,4-didehydrolycopene-forming): EKO05_0004494.
11) all-trans-zeta-Carotene <=> all-trans-Neurosporene. all-trans-zeta-Carotene + Reduced acceptor + Oxygen <=> all-trans-Neurosporene + 2 H2O + Acceptor (R04798, EC 1.3.99.30). Catalysed by phytoene desaturase (3,4-didehydrolycopene-forming): EKO05_0004494.
12) all-trans-Neurosporene <=> Lycopene. all-trans-Neurosporene + Reduced acceptor + Oxygen <=> Lycopene + Acceptor + 2 H2O (R04800, EC 1.3.99.30). Catalysed by phytoene desaturase (3,4-didehydrolycopene-forming): EKO05_0004494.

## Pyrimidine deoxyribonucleotide biosynthesis, UDP => dTTP (module M00938, complete in this genome)
1) UDP <=> dUDP. Reaction R02018 (EKO05_0007520, EKO05_0005452), as in step 7 of module M00053.
2) dUDP <=> dUTP. Reaction R02331 (EKO05_0010141), as in step 8 of module M00053.
3) dUTP <=> dUMP. dUTP + H2O <=> dUMP + Diphosphate (R02100, EC 3.6.1.23). Catalysed by dUTP diphosphatase: EKO05_0001861.
4) dUMP <=> dTMP. dUMP + 5,10-Methylenetetrahydrofolate <=> Dihydrofolate + dTMP (R02101, EC 2.1.1.45). Catalysed by thymidylate synthase: EKO05_0011156.
5) dTMP <=> dTDP. ATP + dTMP <=> ADP + dTDP (R02094, EC 2.7.4.9). Catalysed by dTMP kinase: EKO05_0010043.
6) dTDP <=> dTTP. ATP + dTDP <=> ADP + dTTP (R02093, EC 2.7.4.6). Catalysed by nucleoside-diphosphate kinase: EKO05_0010141.

## Thiamine biosynthesis, pyridoxal-5P => TMP/thiamine/TPP (module M00898, complete in this genome)
1) Glycine + NAD+ <=> ADP-5-ethyl-4-methylthiazole-2-carboxylate. NAD+ + Glycine + [Protein]-L-cysteine <=> ADP-5-ethyl-4-methylthiazole-2-carboxylate + Nicotinamide + [Protein]-dehydroalanine + 3 H2O (R10685, EC 2.4.2.60). Catalysed by cysteine-dependent adenosine diphosphate thiazole synthase: EKO05_0000764.
2) ADP-5-ethyl-4-methylthiazole-2-carboxylate <=> 2-(2-Carboxy-4-methylthiazol-5-yl)ethyl phosphate. Reaction R10711. No gene is listed for this step.
3) New starting compound: Pyridoxal phosphate <=> 4-Amino-2-methyl-5-(phosphooxymethyl)pyrimidine. Pyridoxal phosphate + L-Histidine <=> 4-Amino-2-methyl-5-(phosphooxymethyl)pyrimidine (R10686). Catalysed by pyrimidine precursor biosynthesis enzyme: EKO05_0003520.
4) 4-Amino-2-methyl-5-(phosphooxymethyl)pyrimidine <=> 4-Amino-5-hydroxymethyl-2-methylpyrimidine diphosphate. ATP + 4-Amino-2-methyl-5-(phosphooxymethyl)pyrimidine <=> ADP + 4-Amino-5-hydroxymethyl-2-methylpyrimidine diphosphate (R04509, EC 2.7.4.7). Catalysed by hydroxymethylpyrimidine/phosphomethylpyrimidine kinase / thiaminase: EKO05_0005132.
5) 4-Amino-5-hydroxymethyl-2-methylpyrimidine diphosphate + 2-(2-Carboxy-4-methylthiazol-5-yl)ethyl phosphate <=> Thiamin monophosphate. 4-Amino-5-hydroxymethyl-2-methylpyrimidine diphosphate + 2-(2-Carboxy-4-methylthiazol-5-yl)ethyl phosphate <=> Thiamin monophosphate + Diphosphate + CO2 (R10712, EC 2.5.1.3). Catalysed by thiamine-phosphate diphosphorylase / hydroxyethylthiazole kinase: EKO05_0011334.
6) Thiamin monophosphate <=> Thiamine. Thiamin monophosphate + H2O <=> Thiamine + Orthophosphate (R02135, EC 3.1.3.1, 3.1.3.2). Catalysed by alkaline phosphatase: EKO05_0002479, EKO05_0010721; acid phosphatase: EKO05_0004264, EKO05_0004485, EKO05_0006694, EKO05_0006904, EKO05_0011493; low molecular weight phosphotyrosine protein phosphatase: EKO05_0010338.
7) Thiamine <=> Thiamin diphosphate. ATP + Thiamine <=> AMP + Thiamin diphosphate (R00619, EC 2.7.6.2). Catalysed by thiamine pyrophosphokinase: EKO05_0000937.
